One subsystem of 2702.472 (emmamglass/bacterialvaginosis_interactions), a genome-scale metabolic model of Gardnerella vaginalis: 63 reactions.
The model file names no subsystems; reactions are grouped by the subsystem or pathway that their identifiers have in BiGG, VMH, KEGG or MetaCyc, so a group may be only a fragment of its pathway.

- Ca2+ [extracellular] + H+ [extracellular] ⇌ Ca2+ [cytosol] + H+ [cytosol]. calcium transport in/out via proton antiporter (EC 2.A.19.-.-), no gene assigned.
- UDP-N-acetylglucosamine [extracellular] ⇌ UDP-N-acetylglucosamine [cytosol]. UDP-N-acetyl-D-glucosamine transport via diffusion (extracellular to periplasm), no gene assigned.
- L-ala-L-gln [extracellular] ⇌ L-ala-L-gln [cytosol]. Dipeptide transport (ala-gln), no gene assigned.
- Quinolinate [extracellular] ⇌ Quinolinate [cytosol]. Quinolinate reversible mitochondrial transport, no gene assigned.
- Dethiobiotin [extracellular] ⇌ Dethiobiotin [cytosol]. Transport of dethiobiotin, mitochondrial, no gene assigned.
- tetracosanoate [extracellular] ⇌ tetracosanoate [cytosol]. fatty acid peroxisomal transport, no gene assigned.
- methymenaquinol 7 [extracellular] + 2 Co3+ [extracellular] ⇌ methylmenaquinone 7 [cytosol] + 2 H+ [cytosol] + 2 Co2+ [cytosol]. Co(III) Reductase: S. oneidensis, no gene assigned.
- Co2+ [extracellular] + H2O [extracellular] + ATP [cytosol] ⇌ ADP [cytosol] + Phosphate [cytosol] + H+ [cytosol] + Co2+ [cytosol]. Rxnbwi-115367.Ce, no gene assigned.
- 2 fe3 [extracellular] + methymenaquinol 7 [extracellular] ⇌ 2 H+ [cytosol] + 2 Fe2+ [cytosol] + methylmenaquinone 7 [cytosol]. Fe (III) Reductase (methylmenaquinone 7: 2H per 2 e-), no gene assigned.
- Tetrathionate [extracellular] + methymenaquinol 7 [extracellular] ⇌ 2 H2S2O3 [cytosol] + methylmenaquinone 7 [cytosol]. Tetrathionate Reductase, no gene assigned.
- Sulfite [extracellular] + 3 methymenaquinol 7 [extracellular] ⇌ 3 H2O [cytosol] + H2S [cytosol] + 3 methylmenaquinone 7 [cytosol]. Sulfite Reductase (methylmenaquinone), no gene assigned.
- H2O [extracellular] + Selenite [extracellular] + ATP [cytosol] ⇌ ADP [cytosol] + Phosphate [cytosol] + H+ [cytosol] + Selenite [cytosol]. TRANS-RXN0-479.cp, no gene assigned.
- 5-Methyltetrahydrofolate [extracellular] ⇌ 5-Methyltetrahydrofolate [cytosol]. 5-Methyltetrahydrofolate mitochondrial transport via diffusion, no gene assigned.
- L-ala-L-leu [extracellular] ⇌ L-ala-L-leu [cytosol]. Dipeptide transport (ala-leu), no gene assigned.
- hexadecanoyl-acp [extracellular] ⇌ hexadecanoyl-acp [cytosol]. Acyl-[acyl-carrier-protein] transporter, mitochondrial, no gene assigned.
- Farnesylfarnesylgeraniol [extracellular] ⇌ Farnesylfarnesylgeraniol [cytosol]. all-trans-Octaprenyl diphosphate, no gene assigned.
- K+ [extracellular] + 2 H+ [extracellular] ⇌ K+ [cytosol] + 2 H+ [cytosol]. electrogenic potassium:proton antiport, no gene assigned.
- 2 Cl- [extracellular] + H+ [extracellular] ⇌ H+ [cytosol] + 2 Cl- [cytosol]. Chloride/Proton Antiport, no gene assigned.
- Tetradecenoyl-CoA [extracellular] + H2O [extracellular] + ATP [cytosol] ⇌ Tetradecenoyl-CoA [cytosol] + ADP [cytosol] + Phosphate [cytosol] + H+ [cytosol]. fatty acid peroxisomal transport via ABC system, no gene assigned.
- TPP [extracellular] ⇌ TPP [cytosol]. Mitochondrial thiamine pyrophosphate carrier 1, no gene assigned.
- L-met-L-ala [extracellular] ⇌ L-met-L-ala [cytosol]. Dipeptide transport (met-ala), no gene assigned.
- 6-hydroxymethyl dihydropterin [extracellular] ⇌ 6-hydroxymethyl dihydropterin [cytosol]. hydroxymethyldihydropterin transport, no gene assigned.
- Dihydropteroate [extracellular] ⇌ Dihydropteroate [cytosol]. Dihydropteroate mitochondrial transport via diffusion, no gene assigned.
- Oxaloacetate [extracellular] + Citrate [extracellular] ⇌ Citrate [cytosol] + Oxaloacetate [cytosol]. Dicarboxylate/tricarboxylate carrier (oaa:cit), no gene assigned.
- Oxaloacetate [extracellular] + H+ [extracellular] + Citrate [extracellular] ⇌ Oxaloacetate [cytosol] + H+ [cytosol] + Citrate [cytosol]. JM_Cre_733, no gene assigned.
- Sulfite [extracellular] ⇌ Sulfite [cytosol]. sulfite transport via diffusion (extracellular to periplasm), no gene assigned.
- Mn2+ [extracellular] + H+ [extracellular] ⇌ Mn2+ [cytosol] + H+ [cytosol]. manganese transport in via proton symport (EC 2.A.55.-.-), no gene assigned.
- Catechol [extracellular] ⇌ Catechol [cytosol]. catechol transport via diffusion (extracellular to periplasm), no gene assigned.
- 3-Methyl-2-oxobutanoate [extracellular] ⇌ 3-Methyl-2-oxobutanoate [cytosol]. rxn11316, no gene assigned.
- Ala-Ala [extracellular] ⇌ Ala-Ala [cytosol]. D-alanyl-D-alanine (DalaDala) transport via diffusion (extracellular to periplasm), no gene assigned.
- 2 H+ [extracellular] + Mg [extracellular] ⇌ 2 H+ [cytosol] + Mg [cytosol]. magnesium (Mg+2) transport in/out via proton antiport (periplasm), no gene assigned.
- L-ala-L-his [extracellular] ⇌ L-ala-L-his [cytosol]. Dipeptide transport (ala-his), no gene assigned.
- Malonyl-CoA [extracellular] ⇌ Malonyl-CoA [cytosol]. -, no gene assigned.
- L-Prolinylglycine [extracellular] ⇌ L-Prolinylglycine [cytosol]. L-Prolinylglycine transport via diffusion (extracellular to periplasm), no gene assigned.
- FADH2 [extracellular] ⇌ FADH2 [cytosol]. Intracellular_FADH2_transport, no gene assigned.
- L-alanine-D-glutamate-meso-2,6-diaminoheptanedioate-D-alanine [extracellular] ⇌ L-alanine-D-glutamate-meso-2,6-diaminoheptanedioate-D-alanine [cytosol]. LalaDgluMdapDala (pentapeptide) transport via diffusion (extracellular to periplasm), no gene assigned.
- fructoselysine [extracellular] ⇌ fructoselysine [cytosol]. fructoselysine transporter via diffusion (extracellular), no gene assigned.
- Acetyl-ACP [extracellular] ⇌ Acetyl-ACP [cytosol]. Acyl-[acyl-carrier-protein] transporter, mitochondrial, no gene assigned.
- Sphinganine 1-phosphate [extracellular] ⇌ Sphinganine 1-phosphate [cytosol]. sphinganine 1-phosphate endoplasmic reticular transport, no gene assigned.
- dAMP [extracellular] ⇌ dAMP [cytosol]. dAMP transport via diffusion (extracellular to periplasm), no gene assigned.
- Selenocysteine [extracellular] ⇌ Selenocysteine [cytosol]. TRANS-RXN0-480.cp, no gene assigned.
- 3MOP [extracellular] ⇌ 3MOP [cytosol]. 3-Methyl-2-oxopentanoate transport, diffusion, mitochondrial, no gene assigned.
- Farnesyldiphosphate [extracellular] ⇌ Farnesyldiphosphate [cytosol]. farnesyl diphosphate transport (mitochondrial), no gene assigned.
- Supraene [extracellular] ⇌ Supraene [cytosol]. squalene endoplamic reticular transport, no gene assigned.
- 2 H+ [extracellular] + 2 L-Cysteine [extracellular] ⇌ 2 H+ [cytosol] + 2 L-Cysteine [cytosol]. Cotransport of L-cysteine and H+, no gene assigned.
- L-Valine [extracellular] + Na+ [extracellular] ⇌ L-Valine [cytosol] + Na+ [cytosol]. L-Valine Transport In Via Sodium Symport, no gene assigned.
- H2O [extracellular] + ATP [cytosol] + L-Tyrosine [extracellular] → ADP [cytosol] + Phosphate [cytosol] + H+ [cytosol] + L-Tyrosine [cytosol]. ATP phosphohydrolase (polar-amino-acid-importing) (EC 3.6.3.21), no gene assigned.
- L-Asparagine [extracellular] ⇌ L-Asparagine [cytosol]. Trans-Rxnbwi-115362.Ce.Maizeexp.Asn_Asn, no gene assigned.
- 2 L-Alanine [extracellular] + 2 H+ [extracellular] ⇌ 2 L-Alanine [cytosol] + 2 H+ [cytosol]. Cotransport of L-alanine and H+, no gene assigned.
- 2 L-Methionine [extracellular] + 2 H+ [extracellular] ⇌ 2 L-Methionine [cytosol] + 2 H+ [cytosol]. Cotransport of L-methionine and H+, no gene assigned.
- L-Proline [extracellular] + Na+ [extracellular] ⇌ L-Proline [cytosol] + Na+ [cytosol]. Na+/Proline-L Symporter, no gene assigned.
- 2 L-Phenylalanine [extracellular] + 2 H+ [extracellular] ⇌ 2 L-Phenylalanine [cytosol] + 2 H+ [cytosol]. Cotransport of L-phenylalanine and H+, no gene assigned.
- 2 Glycine [extracellular] + 2 H+ [extracellular] ⇌ 2 Glycine [cytosol] + 2 H+ [cytosol]. Cotransport of L-glycine and H+, no gene assigned.
- 2 H+ [extracellular] + 2 L-Leucine [extracellular] ⇌ 2 H+ [cytosol] + 2 L-Leucine [cytosol]. Cotransport of L-leucine and H+, no gene assigned.
- L-Arginine [extracellular] + L-Glutamine [extracellular] ⇌ L-Arginine [cytosol] + L-Glutamine [cytosol]. sodium independent glutamine/arginine exchange, no gene assigned.
- L-Tryptophan [extracellular] ⇌ L-Tryptophan [cytosol]. tryptophan uptake, no gene assigned.
- L-Lysine [extracellular] + H2O [extracellular] + ATP [cytosol] → ADP [cytosol] + Phosphate [cytosol] + L-Lysine [cytosol] + H+ [cytosol]. Atp Phosphohydrolase (Polar-Amino-Acid-Importing) (EC 3.6.3.21), no gene assigned.
- H+ [extracellular] + L-Isoleucine [extracellular] ⇌ H+ [cytosol] + L-Isoleucine [cytosol]. Trans-Rxnbwi-115637.Ce.Maizeexp.Ile_Ile, no gene assigned.
- 2 L-Serine [extracellular] + 2 H+ [extracellular] ⇌ 2 L-Serine [cytosol] + 2 H+ [cytosol]. Cotransport of L-serine and H+, no gene assigned.
- 2 H+ [extracellular] + 2 L-Histidine [extracellular] ⇌ 2 H+ [cytosol] + 2 L-Histidine [cytosol]. Cotransport of L-histidine and H+, no gene assigned.
- L-Threonine [extracellular] + Na+ [extracellular] ⇌ L-Threonine [cytosol] + Na+ [cytosol]. L-threonine  via sodium symport (periplasm), no gene assigned.
- D-Glucose [extracellular] + Phosphoenolpyruvate [cytosol] → Pyruvate [cytosol] + D-glucose-6-phosphate [cytosol]. D-Glucose Transport Via Pep:Pyr Pts, no gene assigned.
- L-Glutamate [extracellular] + L-Aspartate [extracellular] ⇌ L-Glutamate [cytosol] + L-Aspartate [cytosol]. aspartate-glutamate peroxisomal shuttle, no gene assigned.

Subsystem: Transport